One subsystem of NP_bin_27_pep (JianfengLiu1/Biohydrogen_GEMs_iMeta), a genome-scale metabolic model of an organism or community that the file does not name: 6 reactions.
The model file names no subsystems; reactions are grouped by the subsystem or pathway that their identifiers have in BiGG, VMH, KEGG or MetaCyc, so a group may be only a fragment of its pathway.

- AMP + Inorganic triphosphate ⇌ ADP + Diphosphate in the cytosol. Adenylate kinase (Inorganic triphosphate), no gene assigned.
- Cytidine + GTP → CMP + GDP + H+ in the cytosol. Cytidine kinase (GTP), no gene assigned.
- Cytidine + DGTP ⇌ CMP + DGDP + H+ in the cytosol. Cytidylate kinase (dCMP,dGTP), no gene assigned.
- DUTP + Uridine → DUDP + UMP + H+ in the cytosol. DUTP uridine 5'-phosphotransferase, no gene assigned.
- Deoxyadenosine + Phosphate ⇌ 2-Deoxy-D-ribose 1-phosphate + Adenine in the cytosol. Purine-nucleoside phosphorylase (Deoxyadenosine), no gene assigned.
- ATP + Thymidine → ADP + DTMP + H+ in the cytosol. Thymidine kinase (ATP:thymidine), no gene assigned.

Subsystem: Nucleotide Metabolism